Terpenoid backbone biosynthesis in Xanthomonas fragariae
Subsystem of KBase model GCF_001705565.1, a genome-scale metabolic model of Xanthomonas fragariae. It holds 12 reactions and 8 genes.
The model file names no subsystems; reactions are grouped by the subsystem or pathway that their identifiers have in BiGG, VMH, KEGG or MetaCyc, so a group may be only a fragment of its pathway.

1. dimethyallyl diphosphate:NADP+ oxidoreductase (rxn04996_c0), EC 1.17.1.2
   NADPH + H+ + 1-Hydroxy-2-methyl-2-butenyl 4-diphosphate → H2O + NADP + DMAPP  (cytosol)
   Genes: BER92_RS14820

2. Dimethylallyl-diphosphate:isopentenyl-diphosphate (rxn01213_c0), EC 2.5.1.1
   Isopentenyldiphosphate + DMAPP → PPi + H+ + Geranyldiphosphate  (cytosol)
   Genes: BER92_RS13365 and BER92_RS12720

3. Geranyl-diphosphate:isopentenyl-diphosphate geranyltrans-transferase (rxn01466_c0), EC 2.5.1.10
   Isopentenyldiphosphate + Geranyldiphosphate → PPi + H+ + Farnesyldiphosphate  (cytosol)
   Genes: BER92_RS13365 and BER92_RS12720

4. trans,trans-Farnesyl-diphosphate:isopentenyl-diphosphate farnesyltranstransferase (rxn01486_c0), EC 2.5.1.29
   Isopentenyldiphosphate + Farnesyldiphosphate → PPi + H+ + Geranylgeranyl diphosphate  (cytosol)
   Genes: BER92_RS13365

5. Undecaprenyl diphosphate synthase (rxn09345_c0), EC 2.5.1.31
   8 Isopentenyldiphosphate + Farnesyldiphosphate ⇌ 8 PPi + 8 H+ + Bactoprenyl diphosphate  (cytosol)
   Genes: BER92_RS06415

6. 1-Deoxy-D-xylulose-5-phosphate isomeroreductase (rxn03958_c0), EC 1.1.1.267
   NADP + 2-C-methyl-D-erythritol4-phosphate ⇌ NADPH + H+ + 1-deoxy-D-xylulose5-phosphate  (cytosol)
   Genes: BER92_RS06405

7. 1-hydroxy-2-methyl-2-(E)-butenyl 4-diphosphate reductase (dmpp) (rxn08352_c0), EC 1.17.1.2
   NADH + H+ + 1-Hydroxy-2-methyl-2-butenyl 4-diphosphate → H2O + NAD + DMAPP  (cytosol)
   Genes: BER92_RS14820

8. isopentenyl-diphosphate:NAD+ oxidoreductase (rxn08756_c0), EC 1.17.1.2
   NADH + H+ + 1-Hydroxy-2-methyl-2-butenyl 4-diphosphate → H2O + NAD + Isopentenyldiphosphate  (cytosol)
   Genes: BER92_RS14820

9. CTP: 2-C-Methyl-D-erythritol 4-phosphate cytidylyltransferase (rxn03907_c0), EC 2.7.7.60
   CTP + 2-C-methyl-D-erythritol4-phosphate ⇌ PPi + 4--cytidine5-diphospho-2-C-methyl-D-erythritol  (cytosol)
   Genes: BER92_RS08755

10. ATP:4-(Cytidine 5'-diphospho)-2-C-methyl-D-erythritol 2-phosphotransferase (rxn03908_c0), EC 2.7.1.148
   ATP + 4--cytidine5-diphospho-2-C-methyl-D-erythritol ⇌ ADP + H+ + 2-phospho-4--cytidine5-diphospho-2-C-methyl-D-erythritol  (cytosol)
   Genes: BER92_RS05045

11. 2-Phospho-4-(cytidine 5'-diphospho)-2-C-methyl-D-erythritol CMP-lyase (cyclizing) (rxn03910_c0), EC 4.6.1.12
   2-phospho-4--cytidine5-diphospho-2-C-methyl-D-erythritol ⇌ CMP + 2-C-methyl-D-erythritol2-4-cyclodiphosphate  (cytosol)
   Genes: BER92_RS08760

12. isopentenyl-diphosphate:NAD(P)+ oxidoreductase (rxn04113_c0), EC 1.17.1.2
   NADPH + H+ + 1-Hydroxy-2-methyl-2-butenyl 4-diphosphate → H2O + NADP + Isopentenyldiphosphate  (cytosol)
   Genes: BER92_RS14820

Genes: BER92_RS14820, BER92_RS13365, BER92_RS06405, BER92_RS08760, BER92_RS05045, BER92_RS08755, BER92_RS12720, BER92_RS06415